AGORA2 Escherichia coli P0304777 11: Pyrimidine synthesis
Organism: Escherichia coli P0304777 11
23 reactions and 17 genes.

1. Carbamoyl-Phosphate Synthase (Glutamine-Hydrolysing) (CBPS), EC 6.3.5.5
   2 ATP + L-glutamine + H2O + Bicarbonate -> 2 ADP + Carbamoyl phosphate + L-glutamate + 2 H+ + phosphate  (cytosol)
   Genes: 1116172.3.417_4.peg or 1116172.3.418_1.peg

2. aspartate carbamoyltransferase (ASPCT), EC 2.1.3.2
   L-aspartate + Carbamoyl phosphate -> N-Carbamoyl-L-aspartate + H+ + phosphate  (cytosol)
   Genes: 1116172.3.4951_5.peg

3. Dihydroorotase (DHORTS), EC 3.5.2.3
   (S)-dihydroorotate + H2O <-> N-Carbamoyl-L-aspartate + H+  (cytosol)
   Genes: 1116172.3.1530_6.peg

4. CTP Synthase (Glutamine) (CTPS2), EC 6.3.4.2
   ATP + L-glutamine + H2O + UTP -> ADP + CTP + L-glutamate + 2 H+ + phosphate  (cytosol)
   Genes: 1116172.3.3342_19.peg

5. dihydoorotic acid dehydrogenase (quinone8) (DHORD2), EC 1.3.5.2
   (S)-dihydroorotate + Ubiquinone-8 -> Orotate + Ubiquinol-8  (cytosol)
   Genes: 1116172.3.1368_12.peg

6. Orotidine-5-phosphate pyrophosphate phosphoribosyltransferase (OROTPT), EC 2.4.2.10
   Orotate + 5-Phospho-alpha-D-ribose 1-diphosphate -> Orotidine 5-phosphate + Diphosphate  (cytosol)
   Genes: 1116172.3.4263_13.peg

7. Orotidine-5-Phosphate Decarboxylase (OMPDC), EC 4.1.1.23
   H+ + Orotidine 5-phosphate -> CO2 + UMP  (cytosol)
   Genes: 1116172.3.1754_14.peg

8. dihydroorotic acid (menaquinone-8) (DHORD5), EC 1.3.5.2
   (S)-dihydroorotate + Menaquinone 8 -> Menaquinol 8 + Orotate  (cytosol)
   Genes: 1116172.3.1368_12.peg

9. Uridine Kinase (ATP:Uridine) (URIK1), EC 2.7.1.213, 2.7.1.48
   ATP + Uridine -> ADP + H+ + UMP  (cytosol)
   Genes: ECP030477711_RS12885

10. cytidine kinase (dCTP:Cytidine) (URIK10), EC 2.7.1.48
   Cytidine + dCTP -> CMP + dCDP + H+  (cytosol)
   Genes: ECP030477711_RS12885

11. cytidine kinase (dUTP:Cytidine) (URIK11), EC 2.7.1.48
   Cytidine + dUTP -> CMP + dUDP + H+  (cytosol)
   Genes: ECP030477711_RS12885

12. cytidine kinase (dATP:Cytidine) (URIK12), EC 2.7.1.48
   Cytidine + dATP -> CMP + dADP + H+  (cytosol)
   Genes: ECP030477711_RS12885

13. cytidine kinase (dGTP:Cytidine) (URIK13), EC 2.7.1.48
   Cytidine + dGTP -> CMP + dGDP + H+  (cytosol)
   Genes: ECP030477711_RS12885

14. cytidine kinase (dTTP:Cytidine) (URIK14), EC 2.7.1.48
   Cytidine + dTTP -> CMP + dTDP + H+  (cytosol)
   Genes: ECP030477711_RS12885

15. uridine kinase (GTP:Uridine) (URIK2), EC 2.7.1.48
   GTP + Uridine -> GDP + H+ + UMP  (cytosol)
   Genes: ECP030477711_RS12885

16. uridine kinase (ITP:Uridine) (URIK3), EC 2.7.1.48
   ITP(3-) + Uridine -> H+ + IDP(3-) + UMP  (cytosol)
   Genes: ECP030477711_RS12885

17. uridine kinase (UTP:Uridine) (URIK4), EC 2.7.1.48
   Uridine + UTP -> H+ + UDP + UMP  (cytosol)
   Genes: ECP030477711_RS12885

18. uridine kinase (dCTP:Uridine) (URIK5), EC 2.7.1.48
   dCTP + Uridine -> dCDP + H+ + UMP  (cytosol)
   Genes: ECP030477711_RS12885

19. uridine kinase (dUTP:Uridine) (URIK6), EC 2.7.1.48
   dUTP + Uridine -> dUDP + H+ + UMP  (cytosol)
   Genes: ECP030477711_RS12885

20. uridine kinase (dATP:Uridine) (URIK7), EC 2.7.1.48
   dATP + Uridine -> dADP + H+ + UMP  (cytosol)
   Genes: ECP030477711_RS12885

21. uridine kinase (dGTP:Uridine) (URIK8), EC 2.7.1.48
   dGTP + Uridine -> dGDP + H+ + UMP  (cytosol)
   Genes: ECP030477711_RS12885

22. uridine kinase (dTTP:Uridine) (URIK9), EC 2.7.1.48
   dTTP + Uridine -> dTDP + H+ + UMP  (cytosol)
   Genes: ECP030477711_RS12885

23. yUMP synthetase (YUMPS), EC 4.2.1.70
   alpha-D-Ribose 5-phosphate + uracil <-> H2O + Pseudouridine 5-phosphate  (cytosol)
   Genes: (ECP030477711_RS14160 and ECP030477711_RS19190) or (ECP030477711_RS02180 and ECP030477711_RS13485 and ECP030477711_RS08740 and ECP030477711_RS15490 and ECP030477711_RS08045 and ECP030477711_RS07795)